One subsystem of 1496.2748.PATRIC.KEGGprot.bhi (csbl/cdifficile_diet_interactions), a genome-scale metabolic model of an organism or community that the file does not name: 26 reactions and 43 genes.
The model file names no subsystems; reactions are grouped by the subsystem or pathway that their identifiers have in BiGG, VMH, KEGG or MetaCyc, so a group may be only a fragment of its pathway.
Gene identifiers with a prefix, such as cdc:CD196_2360, appear to be sequence matches in KEGG and can belong to other species.

- 3-Sulfinoalanine + H+ <-> Sulfur dioxide + L-Alanine in the cytosol. 3-Sulfino-L-alanine 4-carboxy-lyase (EC 4.1.1.12), encoded by cdc:CD196_2360.
- L-Cystine + H2O <-> Thiocysteine + NH3 + Pyruvate in the cytosol. L-Cystine L-Cysteine-Lyase (Deaminating) (EC 4.4.1.1, 4.4.1.8), encoded by cdc:CD196_1806 or cdc:CD196_3217 or cdc:CD196_2330 or cdc:CD196_2537 or cdc:CD196_2575 or cdc:CD196_2817 or fpe:Ferpe_0257.
- Mercaptopyruvate + Sulfite <-> Pyruvate + H2S2O3 in the cytosol. 3-Mercaptopyruvate:cyanide sulfurtransferase (EC 2.8.1.2), encoded by cdf:CD630_15350.
- (2R)-2-azaniumyl-4-{[(2R)-2-azaniumyl-2-carboxylatoethyl]sulfanyl}butanoate + H2O -> Homocysteine + NH3 + Pyruvate in the cytosol. Beta-cystathionase (EC 4.4.1.8), encoded by cdc:CD196_1806 or cdc:CD196_3217 or cdc:CD196_2330 or cdc:CD196_2537 or cdc:CD196_2575 or cdc:CD196_2817 or fpe:Ferpe_0257.
- H2O + S-Adenosyl-homocysteine <-> Homocysteine + Adenosine in the cytosol. ADENOSYLHOMOCYSTEINASE-RXN (EC 3.3.1.1), encoded by prg:RB151_009590.
- Homocysteine + 5-Methyltetrahydrofolate <-> L-Methionine + Tetrahydrofolate in the cytosol. 5-Methyltetrahydrofolate:L-homocysteine S-methyltransferase (EC 2.1.1.13), encoded by eel:EUBELI_01383 or cdc:CD196_3388.
- L-Methionine + H2O -> MTTL + NH3 + 2-Oxobutyrate in the cytosol. L-Methionine methanethiol-lyase (deaminating) (EC 4.4.1.11), encoded by cbi:CLJ_B0032 or cdc:CD196_3369 or cdf:CD630_35770.
- H2O + ATP + L-Methionine -> Phosphate + PPi + S-Adenosyl-L-methionine + H+ in the cytosol. Methionine Adenosyltransferase (EC 2.5.1.6), encoded by efc:EFAU004_01626 or cdf:CD630_01300.
- S-Adenosyl-L-methionine + DNA cytosine <-> S-Adenosyl-homocysteine + H+ + DNA 5-methylcytosine in the cytosol. DNA (cytosine-5-)-methyltransferase (EC 2.1.1.37), encoded by efc:EFAU004_01624 or bgx:ESN35_06080 or kan:IMCC3317_00230 or dsw:QR90_05065 or ral:Rumal_2514 or rch:RUM_11950 or rto:RTO_14860.
- H2O + S-Adenosyl-homocysteine <-> S-Ribosylhomocysteine + Adenine in the cytosol. S-Adenosyl-L-homocysteine homocysteinylribohydrolase (EC 3.2.2.9), encoded by cdc:CD196_2447.
- H2O + 5-Methylthioadenosine <-> 5-Methylthio-D-ribose + Adenine in the cytosol. 5'-methylthioadenosine nucleosidase (EC 3.2.2.16, 3.2.2.9), encoded by cdc:CD196_2447.
- S-Ribosylhomocysteine -> N-(3-Oxododecanoyl)homoserine lactone + Homocysteine in the cytosol. S-(5-deoxy-D-ribos-5-yl)-L-homocysteine homocysteine-lyase[(4S)-4,5-dihydroxypentan-2,3-dione-forming] (EC 4.4.1.21), encoded by cdf:CD630_35980.
- S-Adenosyl-L-methionine + H+ -> S-Adenosylmethioninamine + CO2 in the cytosol. Adenosylmethionine Decarboxylase (EC 4.1.1.50), encoded by cdf:CD630_08890.
- Putrescine + S-Adenosylmethioninamine <-> Spermidine + H+ + 5-Methylthioadenosine in the cytosol. Putrescine Aminopropyltransferase (EC 2.5.1.16), encoded by cdf:CD630_08900.
- Spermine + H+ + 5-Methylthioadenosine <-> Spermidine + S-Adenosylmethioninamine in the cytosol. S-Adenosylmethioninamine:Spermidine 3-Aminopropyltransferase (EC 2.5.1.16, 2.5.1.22), encoded by cdf:CD630_08900.
- 4-methylthio 2-oxobutyrate + L-Glutamate <-> 2-Oxoglutarate + L-Methionine in the cytosol. 2-keto-4-methylthiobutyrate transamination (EC 2.6.1.5, 2.6.1.57), encoded by mdv:C5Q96_00430 or cdc:CD196_2223.
- L-Cysteate + 2-Oxoglutarate <-> 3-Sulfopyruvate + L-Glutamate in the cytosol. L-Cysteate:2-oxoglutarate aminotransferase (EC 2.6.1.1), encoded by cdf:CD630_01070 or cdf:CD630_13390 or pdc:CDIF630_03092.
- 2-Oxoglutarate + 3-Sulfinoalanine <-> 3-Sulfinopyruvate + L-Glutamate in the cytosol. 3-Sulfino-L-Alanine:2-Oxoglutarate Aminotransferase (EC 2.6.1.1), encoded by cdf:CD630_01070 or cdf:CD630_13390 or pdc:CDIF630_03092.
- L-Serine <-> Dehydroalanine + H2O in the cytosol. L-Serine hydro-lyase (deaminating) (EC 4.3.1.17), encoded by cdf:CD630_32220.
- Acetyl-CoA + L-Serine <-> CoA + O-Acetyl-L-serine in the cytosol. Serine Acetyltransferase (EC 2.3.1.30), encoded by cdf:CD630_15950 or bsym:CIT39_05030.
- H2S + O-Acetyl-L-serine -> Acetate + L-Cysteine in the cytosol. Cysteine Synthase (EC 2.5.1.47, 2.5.1.65), encoded by cdf:CD630_16650 or pfla:Pflav_073950 or cdf:CD630_15940.
- L-Cysteine + H2O -> H2S + NH3 + Pyruvate + H+ in the cytosol. L-Cysteine Hydrogen-Sulfide-Lyase (Deaminating; Pyruvate-Forming) (EC 4.1.99.1, 4.4.1.1, 4.4.1.28), encoded by cdc:CD196_1806 or cdc:CD196_3217 or cdc:CD196_2330 or cdc:CD196_2537 or mvu:Metvu_0638 or cdc:CD196_2575 or cdc:CD196_2817 or fpe:Ferpe_0257.
- O-Acetyl-L-homoserine + H2S -> Acetate + Homocysteine in the cytosol. O-Acetyl-L-Homoserine:Hydrogen Sulfide S-(3-Amino-3-Carboxypropyl)Transferase (EC 2.5.1.49, 4.2.99.10), encoded by cdf:CD630_18250.
- Succinyl-CoA + L-Homoserine -> O-Succinyl-L-homoserine + CoA in the cytosol. Homoserine O-Succinyltransferase (EC 2.3.1.46), encoded by cdf:CD630_18260.
- Acetyl-CoA + L-Homoserine -> CoA + O-Acetyl-L-homoserine in the cytosol. Acetyl-CoA:L-homoserine O-acetyltransferase (EC 2.3.1.31), encoded by cdf:CD630_18260.
- 3-Mercaptolactate + NAD <-> NADH + H+ + Mercaptopyruvate in the cytosol. 3-Mercaptolactate:NAD+ oxidoreductase (EC 1.1.1.27), encoded by cdc:CD196_2027.

Genes: efc:EFAU004_01624, bgx:ESN35_06080, kan:IMCC3317_00230, dsw:QR90_05065, ral:Rumal_2514, rch:RUM_11950, rto:RTO_14860, cdf:CD630_08890, cdc:CD196_2360, cdc:CD196_1806, cdc:CD196_3217, cdc:CD196_2330, cdc:CD196_2537, mvu:Metvu_0638, cdc:CD196_2575, cdc:CD196_2817, fpe:Ferpe_0257, cdf:CD630_18250, cdf:CD630_01070, cdf:CD630_13390, pdc:CDIF630_03092, cdc:CD196_2447, cbi:CLJ_B0032, cdc:CD196_3369, cdf:CD630_35770, cdf:CD630_08900, cdf:CD630_32220, efc:EFAU004_01626, cdf:CD630_01300, cdf:CD630_16650, pfla:Pflav_073950, cdf:CD630_15940, cdf:CD630_15350, cdf:CD630_15950, bsym:CIT39_05030, cdf:CD630_18260, prg:RB151_009590, mdv:C5Q96_00430, cdc:CD196_2223, eel:EUBELI_01383, cdc:CD196_3388, cdf:CD630_35980, cdc:CD196_2027

Subsystem: Cysteine and methionine metabolism